One subsystem of Model Exported from COBRA Toolbox (hongzhonglu/yeast_GEM_multi_omics_analysis), a genome-scale metabolic model of Saccharomyces cerevisiae S288C: 30 reactions and 17 genes.

reaction | equation | compartment | EC | gene rule | PMID
acyl-CoA:sterol acyltransferase (oleoyl-CoA:ergosterol), ER membrane | oleoyl-CoA + ergosterol → CoA + ergosteryl oleate | cytoplasm | - | ARE1 [YCR048W] or ARE2 [YNR019W] | -
C-8 sterol isomerase | fecosterol → episterol | cytoplasm | - | ERG2 [YMR202W] | -
C-5 sterol desaturase | episterol + H+ + NADPH + oxygen → ergosta-5,7,24(28)-trien-3beta-ol + 2 H2O + NADP(+) | cytoplasm | - | ERG3 [YLR056W] | -
C-3 sterol dehydrogenase | NADP(+) + zymosterol intermediate 1c → CO2 + NADPH + zymosterol intermediate 2 | cytoplasm | - | ERG26 [YGL001C] | -
C-3 sterol keto reductase (zymosterol) | H+ + NADPH + zymosterol intermediate 2 → NADP(+) + zymosterol | cytoplasm | - | ERG27 [YLR100W] | -
cholestenol delta-isomerase, lumped reaction | oxygen + S-adenosyl-L-methionine + zymosterol → ergosta-5,7,22,24(28)-tetraen-3beta-ol + H+ + 2 H2O + S-adenosyl-L-homocysteine | cytoplasm | - | - | -
C-s24 sterol reductase | ergosta-5,7,22,24(28)-tetraen-3beta-ol + H+ + NADPH → ergosterol + NADP(+) | cytoplasm | - | ERG4 [YGL012W] | -
lanosterol synthase | (S)-2,3-epoxysqualene → lanosterol | cytoplasm | - | ERG7 [YHR072W] | -
cytochrome P450 lanosterol 14-alpha-demethylase (NADP) | 2 H+ + lanosterol + 3 NADPH + 3 oxygen → 4,4-dimethyl-5alpha-cholesta-8,14,24-trien-3beta-ol + formate + 4 H2O + 3 NADP(+) | cytoplasm | - | ERG11 [YHR007C] and NCP1 [YHR042W] | -
C-14 sterol reductase | 4,4-dimethyl-5alpha-cholesta-8,14,24-trien-3beta-ol + H+ + NADPH → 14-demethyllanosterol + NADP(+) | cytoplasm | - | ERG24 [YNL280C] | -
C-4 sterol methyl oxidase (4,4-dimethylzymosterol) | 14-demethyllanosterol + 5 H+ + 3 oxygen + 6 Ferrocytochrome b5 → 4beta-methylzymosterol-4alpha-carboxylic acid + 4 H2O + 6 Ferricytochrome b5 | cytoplasm | - | ERG25 [YGR060W] | -
C-3 sterol dehydrogenase (4-methylzymosterol) | 4beta-methylzymosterol-4alpha-carboxylic acid + NAD → 3-dehydro-4-methylzymosterol + CO2 + NADH | cytoplasm | - | ERG26 [YGL001C] | -
C-3 sterol keto reductase (4-methylzymosterol) | 3-dehydro-4-methylzymosterol + H+ + NADPH → 4alpha-methylzymosterol + NADP(+) | cytoplasm | - | ERG27 [YLR100W] | -
C-4 methyl sterol oxidase | 4alpha-methylzymosterol + H+ + NADPH + oxygen → H2O + NADP(+) + zymosterol intermediate 1a | cytoplasm | - | ERG25 [YGR060W] | -
C-4 methyl sterol oxidase | H+ + NADPH + oxygen + zymosterol intermediate 1a → 2 H2O + NADP(+) + zymosterol intermediate 1b | cytoplasm | - | ERG25 [YGR060W] | -
C-4 methyl sterol oxidase | NADPH + oxygen + zymosterol intermediate 1b → H2O + NADP(+) + zymosterol intermediate 1c | cytoplasm | - | ERG25 [YGR060W] | -
squalene epoxidase (NADP) | H+ + NADPH + oxygen + squalene → (S)-2,3-epoxysqualene + H2O + NADP(+) | cytoplasm | - | ERG1 [YGR175C] | -
squalene synthase | 2 farnesyl diphosphate + H+ + NADPH → 2 diphosphate + NADP(+) + squalene | cytoplasm | - | ERG9 [YHR190W] | -
ergosteryl ester hydrolase (16:1), lipid particle | ergosteryl palmitoleate + H2O → ergosterol + H+ + palmitoleate | cytoplasm | - | TGL1 [YKL140W] or YEH1 [YLL012W] | -
ergosteryl ester hydrolase (18:1), lipid particle | H2O + ergosteryl oleate → ergosterol + H+ + oleate | cytoplasm | - | TGL1 [YKL140W] or YEH1 [YLL012W] | -
episteryl ester hydrolase (16:1), lipid particle | H2O + episteryl palmitoleate → H+ + palmitoleate + episterol | cytoplasm | - | YEH1 [YLL012W] | -
episteryl ester hydrolase (18:1), lipid particle | H2O + episteryl oleate → H+ + oleate + episterol | cytoplasm | - | YEH1 [YLL012W] | -
fecosteryl ester hydrolase (16:1), lipid particle | H2O + fecosteryl palmitoleate → fecosterol + H+ + palmitoleate | cytoplasm | - | YEH1 [YLL012W] | -
fecosteryl ester hydrolase (18:1), lipid particle | H2O + fecosteryl oleate → fecosterol + H+ + oleate | cytoplasm | - | YEH1 [YLL012W] | -
lanosteryl ester hydrolase (16:1), lipid particle | H2O + lanosteryl palmitoleate → H+ + palmitoleate + lanosterol | cytoplasm | - | YEH1 [YLL012W] | -
lanosteryl ester hydrolase (18:1), lipid particle | H2O + lanosteryl oleate → H+ + oleate + lanosterol | cytoplasm | - | YEH1 [YLL012W] | -
zymosteryl ester hydrolase (16:1), lipid particle | H2O + zymosteryl palmitoleate → H+ + zymosterol + palmitoleate | cytoplasm | - | YEH1 [YLL012W] | -
zymosteryl ester hydrolase (18:1), lipid particle | H2O + zymosteryl oleate → H+ + zymosterol + oleate | cytoplasm | - | YEH1 [YLL012W] | -
zymosteryl ester hydrolase (16:1), cell envelope | H2O + zymosteryl palmitoleate → H+ + zymosterol + palmitoleate | cytoplasm | - | YEH2 [YLR020C] | -
zymosteryl ester hydrolase (18:1), cell envelope | H2O + zymosteryl oleate → H+ + zymosterol + oleate | cytoplasm | - | YEH2 [YLR020C] | -

Subsystem: Steroid biosynthesis